One subsystem of LPL_AU2 (Devlin-Moyer/macaw), a genome-scale metabolic model of Lactiplantibacillus plantarum WCFS1: 11 reactions and 13 genes.

- L-Cysteine + O Acetyl L homoserine C6H11NO4 <-> Acetate + L-Cystathionine + H+ in the cytosol. Metb1 (rev) (EC 2.5.1.48), encoded by lp_2634.
- L-Cysteine + H2O -> Hydrogen sulfide + Ammonium + Pyruvate in the cytosol. Cysteine Desulfhydrase (EC 4.4.1.1, 4.4.1.28, 4.4.1.8), encoded by lp_0255.
- Hydrogen sulfide + O-Succinyl-L-homoserine <-> H+ + L-Homocysteine + Succinate in the cytosol. O-succinylhomoserine lyase (H2S) (EC 2.5.1.-, 2.5.1.48), encoded by lp_2536.
- 5-Methyltetrahydrofolate + L-Homocysteine -> L-Methionine + 5,6,7,8-Tetrahydrofolate + H+ in the cytosol. Methionine synthase (EC 2.1.1.13), encoded by lp_1375 and lp_1374.
- H2O + L-Methionine -> Ammonium + Methanethiol CH4S + 2-Oxobutanoate in the cytosol. Methionine g lyase (EC 4.4.1.11), encoded by lp_0255.
- ATP C10H12N5O13P3 + TRNA(Met) + L-Methionine -> AMP C10H12N5O7P + L-Methionyl-tRNA (Met) + Diphosphate in the cytosol. Methionyl-tRNA synthetase (EC 6.1.1.10), encoded by (lp_1616) or (lp_0454) or (lp_2385) or (lp_3312).
- L-Homocysteine + 5 Methyltetrahydropteroyltri L glutamate C25H36N8O12 -> L-Methionine + Tetrahydropteroyltri L glutamate C24H34N8O12 in the cytosol. 5 methyltetrahydropteroyltriglutamate homocysteine S methyltransferase (EC 2.1.1.14), encoded by lp_1375.
- H+ + Nicotinamide adenine dinucleotide phosphate - reduced + Oxidized thioredoxin -> Nicotinamide adenine dinucleotide phosphate + Reduced thioredoxin in the cytosol. Thioredoxin reductase (NADPH) (EC 1.6.4.5, 1.8.1.9), encoded by (lp_0761) or (lp_2585).
- Sulfate + ATP C10H12N5O13P3 + GTP C10H12N5O14P3 + H2O -> Diphosphate + Adenosine 5'-phosphosulfate + GDP C10H12N5O11P2 + Phosphate in the cytosol. Sulfate adenyltransferase (EC 2.7.7.4), encoded by lp_2119.
- H+ + ATP C10H12N5O13P3 + Sulfate -> Adenosine 5'-phosphosulfate + Diphosphate in the cytosol. Sulfate adenylyltransferase (EC 2.7.7.4), encoded by lp_1378.
- L-Cysteine + O-Succinyl-L-homoserine -> L-Cystathionine + H+ + Succinate in the cytosol. O-succinylhomoserine lyase (L-cysteine) (EC 2.5.1.48), encoded by lp_2634.

Genes: lp_2634, lp_0255, lp_2536, lp_0761, lp_2585, lp_2119, lp_1616, lp_0454, lp_2385, lp_3312, lp_1375, lp_1374, lp_1378

Subsystem: map00450